Cysteine and methionine metabolism in Ehrlichia ruminantium str. Gardel
Subsystem of Ehrlichia ruminantium str. Gardel (ModelSEED/ProjectNotebooks), a genome-scale metabolic model of Ehrlichia ruminantium str. Gardel. It holds 3 reactions and 2 genes.
The model file names no subsystems; reactions are grouped by the subsystem or pathway that their identifiers have in BiGG, VMH, KEGG or MetaCyc, so a group may be only a fragment of its pathway.

- S-Adenosyl-homocysteine + H2O <=> Adenosine + Homocysteine in the cytosol. S-Adenosyl-L-homocysteine hydrolase (EC 3.3.1.1), encoded by GAP.
- 5-Methyltetrahydrofolate + Homocysteine <=> Tetrahydrofolate + L-Methionine in the cytosol. 5-Methyltetrahydrofolate:L-homocysteine S-methyltransferase (EC 2.1.1.13), encoded by GAP.
- ATP + L-Methionine + H2O => PPi + S-Adenosyl-L-methionine + Phosphate in the cytosol. ATP:L-methione S-adenosyltransferase (EC 2.5.1.6), encoded by peg_508.

Genes: GAP, peg_508